One subsystem of SRR9274824.asm1 (Gibbons-Lab/2021_microbiome_course_data), a genome-scale metabolic model of an organism or community that the file does not name: 12 reactions and 16 genes.
The model file names no subsystems; reactions are grouped by the subsystem or pathway that their identifiers have in BiGG, VMH, KEGG or MetaCyc, so a group may be only a fragment of its pathway.

reaction | equation | compartment | EC | gene rule | PMID
Acetate kinase | Acetate + ATP <-> Acetyl phosphate + ADP | cytosol | 2.7.2.1, 2.7.2.15 | k141_42_184 or k141_42_51 | -
Phosphotransacetylase | Acetyl-CoA + Phosphate <-> Acetyl phosphate + CoA | cytosol | 2.3.1.8 | k141_42_185 | -
Alcohol dehydrogenase (L-lactaldehyde) | L-Lactaldehyde + NAD+ <-> H+ + Methylglyoxal + NADH | cytosol | 1.1.1.21, 1.1.1.6, 1.1.1.78 | k141_42_43 or k141_55_159 or k141_58_57 | -
PANO | H2O + Methylglyoxal + NAD+ -> 2 H+ + NADH + Pyruvate | cytosol | - | k141_42_31 | -
Pyruvate formate lyase | CoA + Pyruvate -> Acetyl-CoA + Formate | cytosol | 2.3.1.54 | k141_1_12 or (k141_1_11 and k141_1_12) | -
Acetaldehyde dehydrogenase (acetylating) | Acetaldehyde + CoA + NAD+ <-> Acetyl-CoA + H+ + NADH | cytosol | 1.2.1.10 | k141_55_155 | -
Aldose reductase (acetol) | Acetol cytosol + H+ + NADPH -> (S)-Propane-1,2-diol + NADP+ | cytosol | - | k141_48_45 or k141_55_155 | -
D-Lactaldehyde NAD+ oxidoreductase (glutathione-formylating) | Reduced glutathione + D-Lactaldehyde + NAD+ <-> H+ + (R)-S-Lactoylglutathione + NADH | cytosol | - | k141_55_159 or k141_58_57 | -
Lactate racemase | L-Lactate <-> D-Lactate | cytosol | 5.1.2.1 | k141_48_29 | -
Sodium transport out via ABC system | ATP [cytosol] + H2O [cytosol] + Sodium [cytosol] -> ADP [cytosol] + H+ [cytosol] + Sodium [extracellular space] + Phosphate [cytosol] | several | 3.6.3.15, 3.6.3.7 | k141_55_59 | -
Alcohol dehydrogenase  reverse rxn  acetaldehyde   ethanol | Acetaldehyde + H+ + NADH <-> Ethanol + NAD+ | cytosol | 1.1.1.1, 1.1.1.71 | k141_42_66 or k141_55_159 or k141_55_63 or k141_58_57 | -
Alcohol dehydrogenase (ethanol) | Ethanol + NAD+ <-> Acetaldehyde + H+ + NADH | cytosol | 1.1.1.1, 1.1.1.71 | k141_42_66 or k141_55_155 or k141_55_159 or k141_55_32 or k141_55_63 or k141_58_57 | -

Subsystem: Pyruvate metabolism